# Carbon fixation pathways in prokaryotes - Pseudoalteromonas sp. MM1
KEGG pathway psmm00720
Organism: Pseudoalteromonas sp. MM1 (Prokaryotes > Bacteria > other Gammaproteobacteria > Pseudoalteromonas)
Derived from the reference map by orthology, which does not show that the pathway is active here.
Class: Metabolism > Energy metabolism

[Phosphate acetyltransferase-acetate kinase pathway, acetyl-CoA => acetate (module M00579, complete in this genome)]
(1) Acetyl-CoA <=> Acetyl phosphate. Acetyl-CoA + Orthophosphate <=> CoA + Acetyl phosphate (R00230, EC 2.3.1.8). Catalysed by phosphate acetyltransferase: PspMM1_14180.
(2) Acetyl phosphate <=> Acetate. ATP + Acetate <=> ADP + Acetyl phosphate (R00315, EC 2.7.2.1). Catalysed by acetate kinase: ackA (PspMM1_14190).

[Reductive citrate cycle (Arnon-Buchanan cycle) (module M00173, partly present)]
(1) Acetyl-CoA => Pyruvate. Reaction R01196 or R10866. No gene is listed for this step.
(2) Pyruvate => Phosphoenolpyruvate. ATP + Pyruvate + H2O <=> AMP + Phosphoenolpyruvate + Orthophosphate (R00199, EC 2.7.9.2). Catalysed by pyruvate, water dikinase: ppsA (PspMM1_37960).
(3) Phosphoenolpyruvate => Oxaloacetate. Orthophosphate + Oxaloacetate <=> H2O + Phosphoenolpyruvate + CO2 (R00345, EC 4.1.1.31). Catalysed by phosphoenolpyruvate carboxylase: ppc (PspMM1_35270).
(4) Oxaloacetate => (S)-Malate. (S)-Malate + NAD+ <=> Oxaloacetate + NADH + H+ (R00342, EC 1.1.1.37). Catalysed by malate dehydrogenase: mdh (PspMM1_28000).
(5) (S)-Malate <=> Fumarate. (S)-Malate <=> Fumarate + H2O (R01082, EC 4.2.1.2). Catalysed by fumarate hydratase, class I: PspMM1_20400; fumarate hydratase, class II: fumC (PspMM1_00470).
(6) Fumarate <=> Succinate. Quinone + Succinate <=> Hydroquinone + Fumarate (R02164, EC 1.3.5.1). Catalysed by succinate dehydrogenase flavoprotein subunit: sdhA (PspMM1_17030); succinate dehydrogenase iron-sulfur subunit: sdhB (PspMM1_17020); succinate dehydrogenase cytochrome b subunit: sdhC (PspMM1_17050); succinate dehydrogenase membrane anchor subunit: sdhD (PspMM1_17040).
(7) Succinate => Succinyl-CoA. ATP + Succinate + CoA <=> ADP + Orthophosphate + Succinyl-CoA (R00405, EC 6.2.1.5). Catalysed by succinyl-CoA synthetase alpha subunit: PspMM1_16980; succinyl-CoA synthetase beta subunit: sucC (PspMM1_16990).
(8) Succinyl-CoA => 2-Oxoglutarate. Reaction R01197. No gene is listed for this step.
(9) 2-Oxoglutarate => Isocitrate. Isocitrate + NADP+ <=> 2-Oxoglutarate + CO2 + NADPH + H+ (R00267, EC 1.1.1.42). Catalysed by isocitrate dehydrogenase: PspMM1_17860, icd (PspMM1_18700).
(10) Isocitrate => cis-Aconitate. Isocitrate <=> cis-Aconitate + H2O (R01900, EC 4.2.1.3). Catalysed by aconitate hydratase 2 / 2-methylisocitrate dehydratase: PspMM1_02020; aconitate hydratase A / 2-methylisocitrate dehydratase: PspMM1_01750.
(11) cis-Aconitate => Citrate. Citrate <=> cis-Aconitate + H2O (R01325, EC 4.2.1.3). Catalysed by aconitate hydratase 2 / 2-methylisocitrate dehydratase: PspMM1_02020; aconitate hydratase A / 2-methylisocitrate dehydratase: PspMM1_01750.
(12) Citrate => (3S)-Citryl-CoA. Reaction R01322. No gene is listed for this step.
(13) (3S)-Citryl-CoA => Oxaloacetate + Acetyl-CoA. Reaction R00354. No gene is listed for this step.

[Further reactions]
* Acetyl-CoA => Malonyl-CoA. ATP + Acetyl-CoA + HCO3- <=> ADP + Orthophosphate + Malonyl-CoA (R00742, EC 6.4.1.2). Catalysed by acetyl-CoA carboxylase, biotin carboxylase subunit: PspMM1_29270; acetyl-CoA carboxylase carboxyl transferase subunit alpha: accA (PspMM1_21860); acetyl-CoA carboxylase carboxyl transferase subunit beta: accD (PspMM1_22440); acetyl-CoA carboxylase biotin carboxyl carrier protein: accB (PspMM1_29280).
* Acetoacetyl-CoA => Acetyl-CoA. 2 Acetyl-CoA <=> CoA + Acetoacetyl-CoA (R00238, EC 2.3.1.9). Catalysed by acetyl-CoA C-acetyltransferase: ivdA (PspMM1_15480).
* 10-Formyltetrahydrofolate => 5,10-Methenyltetrahydrofolate. 5,10-Methenyltetrahydrofolate + H2O <=> 10-Formyltetrahydrofolate + H+ (R01655, EC 3.5.4.9). Catalysed by methylenetetrahydrofolate dehydrogenase (NADP+) / methenyltetrahydrofolate cyclohydrolase: folD (PspMM1_22330).
* 5,10-Methenyltetrahydrofolate => 5,10-Methylenetetrahydrofolate. 5,10-Methylenetetrahydrofolate + NADP+ <=> 5,10-Methenyltetrahydrofolate + NADPH (R01220, EC 1.5.1.5). Catalysed by methylenetetrahydrofolate dehydrogenase (NADP+) / methenyltetrahydrofolate cyclohydrolase: folD.
* Acetate => Acetyl-CoA. ATP + Acetate + CoA <=> AMP + Diphosphate + Acetyl-CoA (R00235, EC 6.2.1.1). Catalysed by acetyl-CoA synthetase: acsA (PspMM1_24490).

[Modules complete in this genome]
* Phosphate acetyltransferase-acetate kinase pathway, acetyl-CoA => acetate (M00579)
